glycolate and glyoxylate degradation I in Roseicyclus elongatus
Subsystem of Roseibacterium-elongatum (paromita98/RECONSTRUCTION-OF-GENOME-SCALE-METABOLIC-MODEL), a genome-scale metabolic model of Roseicyclus elongatus. It holds 6 reactions and 3 genes.

1. Glycolate oxidase (rxn08655_c0), EC 1.1.99.14
   Glycolate + Ubiquinone-8 => Glyoxalate + Ubiquinol-8  (cytosol)
   Genes: NZ_CP004372_1_1581644_1583032 and NZ_CP004372_1_1584271_1585533

2. glyoxylate carboxy-lyase (dimerizing; tartronate-semialdehyde-forming) (rxn00010_c0), EC 4.1.1.47
   H+ + 2 Glyoxalate => CO2 + Tartronate semialdehyde  (cytosol)
   Genes: NZ_CP004372_1_2994603_2996321

3. (R)-Glycerate:NAD+ oxidoreductase (rxn01280_c0), EC 1.1.1.60
   H+ + Tartronate semialdehyde + NADH => NAD + Glycerate  (cytosol)

4. ATP:(R)-glycerate 2-phosphotransferase (rxn08647_c0), EC 2.7.1.165
   ATP + Glycerate => H+ + ADP + 2-Phospho-D-glycerate  (cytosol)

5. (R)-Glycerate:NADP+ oxidoreductase (rxn01281_c0), EC 1.1.1.60
   H+ + Tartronate semialdehyde + NADPH => NADP + Glycerate  (cytosol)

6. Glycolate:(FAD) 2-oxidoreductase (rxn11933_c0), EC 1.1.99.14
   H+ + FAD + Glycolate => Glyoxalate + FADH2  (cytosol)
   Genes: NZ_CP004372_1_1581644_1583032 and NZ_CP004372_1_1584271_1585533

Genes: NZ_CP004372_1_2994603_2996321, NZ_CP004372_1_1581644_1583032, NZ_CP004372_1_1584271_1585533